Path2Models BMID000000140584: Reactions with no subsystem (part 16 of 27)
Organism: Clostridium botulinum BKT015925
572 reactions and 12364 genes.

reaction | equation | compartment | EC | gene rule | PMID
(continued) or MetaCyc_GHKW_2011_MONOMER_1884 or MetaCyc_GHKW_2011_MONOMER_1885 or MetaCyc_GHKW_2011_MONOMER_1886 or MetaCyc_GHKW_2011_MONOMER_1887 or MetaCyc_GHKW_2011_MONOMER_1888 or MetaCyc_GHKW_2011_MONOMER_1889 or MetaCyc_GHKW_2011_MONOMER_1890 or MetaCyc_GHKW_2011_MONOMER_1891 or MetaCyc_GHKW_2011_MONOMER_1892 or MetaCyc_GHKW_2011_MONOMER_1893 or MetaCyc_GHKW_2011_MONOMER_1894 or MetaCyc_GHKW_2011_MONOMER_1895 or MetaCyc_GHKW_2011_MONOMER_1896 or MetaCyc_GHKW_2011_MONOMER_1897 or MetaCyc_GHKW_2011_MONOMER_1898 or MetaCyc_GHKW_2011_MONOMER_1899 or MetaCyc_GHKW_2011_MONOMER_1900 or MetaCyc_GHKW_2011_MONOMER_1901 or MetaCyc_GHKW_2011_MONOMER_1902 or MetaCyc_GHKW_2011_MONOMER_1903 or MetaCyc_GHKW_2011_MONOMER_1904 or MetaCyc_GHKW_2011_MONOMER_1905 or MetaCyc_GHKW_2011_MONOMER_1906 or MetaCyc_GHKW_2011_MONOMER_1907 or MetaCyc_GHKW_2011_MONOMER_1908 or MetaCyc_GHKW_2011_MONOMER_1909 or MetaCyc_GHKW_2011_MONOMER_1910 or MetaCyc_GHKW_2011_MONOMER_1911 or MetaCyc_GHKW_2011_MONOMER_1912 or MetaCyc_GHKW_2011_MONOMER_1913 or MetaCyc_GHKW_2011_MONOMER_1914 or MetaCyc_GHKW_2011_MONOMER_1915 or MetaCyc_GHKW_2011_MONOMER_1916 or MetaCyc_GHKW_2011_MONOMER_1917 or MetaCyc_GHKW_2011_MONOMER_1918 or MetaCyc_GHKW_2011_MONOMER_1919 or MetaCyc_GHKW_2011_MONOMER_1920 or MetaCyc_GHKW_2011_MONOMER_1921 or MetaCyc_GHKW_2011_MONOMER_1922 or MetaCyc_GHKW_2011_MONOMER_1923 or MetaCyc_GHKW_2011_MONOMER_1924 or MetaCyc_GHKW_2011_MONOMER_1925 or MetaCyc_GHKW_2011_MONOMER_1926 or MetaCyc_GHKW_2011_MONOMER_1927 or MetaCyc_GHKW_2011_MONOMER_1928 or MetaCyc_GHKW_2011_MONOMER_1929 or MetaCyc_GHKW_2011_MONOMER_1930 or MetaCyc_GHKW_2011_MONOMER_1931 or MetaCyc_GHKW_2011_MONOMER_1932 or MetaCyc_GHKW_2011_MONOMER_1933 or MetaCyc_GHKW_2011_MONOMER_1934 or MetaCyc_GHKW_2011_MONOMER_1935 or MetaCyc_GHKW_2011_MONOMER_1936 or MetaCyc_GHKW_2011_MONOMER_1937 or MetaCyc_GHKW_2011_MONOMER_1938 or MetaCyc_GHKW_2011_MONOMER_1939 or MetaCyc_GHKW_2011_MONOMER_1940 or MetaCyc_GHKW_2011_MONOMER_1941 or MetaCyc_GHKW_2011_MONOMER_1942 or MetaCyc_GHKW_2011_MONOMER_1943 or MetaCyc_GHKW_2011_MONOMER_1944 or MetaCyc_GHKW_2011_MONOMER_1945 or MetaCyc_GHKW_2011_MONOMER_1946 or MetaCyc_GHKW_2011_MONOMER_1947 or MetaCyc_GHKW_2011_MONOMER_1948 or MetaCyc_GHKW_2011_MONOMER_1949 or MetaCyc_GHKW_2011_MONOMER_1950 or MetaCyc_GHKW_2011_MONOMER_1951 or MetaCyc_GHKW_2011_MONOMER_1952 or MetaCyc_GHKW_2011_MONOMER_1953 or MetaCyc_GHKW_2011_MONOMER_1954 or MetaCyc_GHKW_2011_MONOMER_1955 or MetaCyc_GHKW_2011_MONOMER_1956 or MetaCyc_GHKW_2011_MONOMER_1957 or MetaCyc_GHKW_2011_MONOMER_1958 or MetaCyc_GHKW_2011_MONOMER_1959 or MetaCyc_GHKW_2011_MONOMER_1960 or MetaCyc_GHKW_2011_MONOMER_1961 or MetaCyc_GHKW_2011_MONOMER_1962 or MetaCyc_GHKW_2011_MONOMER_1963 or MetaCyc_GHKW_2011_MONOMER_1964 or MetaCyc_GHKW_2011_MONOMER_1965 or MetaCyc_GHKW_2011_MONOMER_1966 or MetaCyc_GHKW_2011_MONOMER_1967 or MetaCyc_GHKW_2011_MONOMER_1968 or MetaCyc_GHKW_2011_MONOMER_1969 or MetaCyc_GHKW_2011_MONOMER_1970 or MetaCyc_GHKW_2011_MONOMER_1971 or MetaCyc_GHKW_2011_MONOMER_1972 or MetaCyc_GHKW_2011_MONOMER_1973 or MetaCyc_GHKW_2011_MONOMER_1974 or MetaCyc_GHKW_2011_MONOMER_1975 or MetaCyc_GHKW_2011_MONOMER_1976 or MetaCyc_GHKW_2011_MONOMER_1977 or MetaCyc_GHKW_2011_MONOMER_1978 or MetaCyc_GHKW_2011_MONOMER_1979 or MetaCyc_GHKW_2011_MONOMER_1980 or MetaCyc_GHKW_2011_MONOMER_1981 or MetaCyc_GHKW_2011_MONOMER_1982 or MetaCyc_GHKW_2011_MONOMER_1983 or MetaCyc_GHKW_2011_MONOMER_1984 or MetaCyc_GHKW_2011_MONOMER_1985 or MetaCyc_GHKW_2011_MONOMER_1986 or MetaCyc_GHKW_2011_MONOMER_1987 or MetaCyc_GHKW_2011_MONOMER_1988 or MetaCyc_GHKW_2011_MONOMER_1989 or MetaCyc_GHKW_2011_MONOMER_1990 or MetaCyc_GHKW_2011_MONOMER_1991 or MetaCyc_GHKW_2011_MONOMER_1992 or MetaCyc_GHKW_2011_MONOMER_1993 or MetaCyc_GHKW_2011_MONOMER_1994 or MetaCyc_GHKW_2011_MONOMER_1995 or MetaCyc_GHKW_2011_MONOMER_1996 or MetaCyc_GHKW_2011_MONOMER_1997 or MetaCyc_GHKW_2011_MONOMER_1998 or MetaCyc_GHKW_2011_MONOMER_1999 or MetaCyc_GHKW_2011_MONOMER_2000 or MetaCyc_GHKW_2011_MONOMER_2001 or MetaCyc_GHKW_2011_MONOMER_2002 or MetaCyc_GHKW_2011_MONOMER_2003 or MetaCyc_GHKW_2011_MONOMER_2004 or MetaCyc_GHKW_2011_MONOMER_2005 or MetaCyc_GHKW_2011_MONOMER_2006 or MetaCyc_GHKW_2011_MONOMER_2007 or MetaCyc_GHKW_2011_MONOMER_2008 or MetaCyc_GHKW_2011_MONOMER_2009 or MetaCyc_GHKW_2011_MONOMER_2010 or MetaCyc_GHKW_2011_MONOMER_2011 or MetaCyc_GHKW_2011_MONOMER_2012 or MetaCyc_GHKW_2011_MONOMER_2013 or MetaCyc_GHKW_2011_MONOMER_2014 or MetaCyc_GHKW_2011_MONOMER_2015 or MetaCyc_GHKW_2011_MONOMER_2016 or MetaCyc_GHKW_2011_MONOMER_2017 or MetaCyc_GHKW_2011_MONOMER_2018 or MetaCyc_GHKW_2011_MONOMER_2019 or MetaCyc_GHKW_2011_MONOMER_2020 or MetaCyc_GHKW_2011_MONOMER_2021 or MetaCyc_GHKW_2011_MONOMER_2022 or MetaCyc_GHKW_2011_MONOMER_2023 or MetaCyc_GHKW_2011_MONOMER_2024 or MetaCyc_GHKW_2011_MONOMER_2025 or MetaCyc_GHKW_2011_MONOMER_2026 or MetaCyc_GHKW_2011_MONOMER_2027 or MetaCyc_GHKW_2011_MONOMER_2028 or MetaCyc_GHKW_2011_MONOMER_2029 or MetaCyc_GHKW_2011_MONOMER_2030 or MetaCyc_GHKW_2011_MONOMER_2031 or MetaCyc_GHKW_2011_MONOMER_2032 or MetaCyc_GHKW_2011_MONOMER_2033 or MetaCyc_GHKW_2011_MONOMER_2034 or MetaCyc_GHKW_2011_MONOMER_2035 or MetaCyc_GHKW_2011_MONOMER_2036 or MetaCyc_GHKW_2011_MONOMER_2037 or MetaCyc_GHKW_2011_MONOMER_2038 or MetaCyc_GHKW_2011_MONOMER_2039 or MetaCyc_GHKW_2011_MONOMER_2040 or MetaCyc_GHKW_2011_MONOMER_2041 or MetaCyc_GHKW_2011_MONOMER_2042 or MetaCyc_GHKW_2011_MONOMER_2043 or MetaCyc_GHKW_2011_MONOMER_2044 or MetaCyc_GHKW_2011_MONOMER_2045 or MetaCyc_GHKW_2011_MONOMER_2046 or MetaCyc_GHKW_2011_MONOMER_2047 or MetaCyc_GHKW_2011_MONOMER_2048 or MetaCyc_GHKW_2011_MONOMER_2049 or MetaCyc_GHKW_2011_MONOMER_2050 or MetaCyc_GHKW_2011_MONOMER_2051 or MetaCyc_GHKW_2011_MONOMER_2052 or MetaCyc_GHKW_2011_MONOMER_2053 or MetaCyc_GHKW_2011_MONOMER_2054 or MetaCyc_GHKW_2011_MONOMER_2055 or MetaCyc_GHKW_2011_MONOMER_2056 or MetaCyc_GHKW_2011_MONOMER_2057 or MetaCyc_GHKW_2011_MONOMER_2058 or MetaCyc_GHKW_2011_MONOMER_2059 or MetaCyc_GHKW_2011_MONOMER_2060 or MetaCyc_GHKW_2011_MONOMER_2061 or MetaCyc_GHKW_2011_MONOMER_2062 or MetaCyc_GHKW_2011_MONOMER_2063 or MetaCyc_GHKW_2011_MONOMER_2064 or MetaCyc_GHKW_2011_MONOMER_2065 or MetaCyc_GHKW_2011_MONOMER_2066 or MetaCyc_GHKW_2011_MONOMER_2067 or MetaCyc_GHKW_2011_MONOMER_2068 or MetaCyc_GHKW_2011_MONOMER_2069 or MetaCyc_GHKW_2011_MONOMER_2070 or MetaCyc_GHKW_2011_MONOMER_2071 or MetaCyc_GHKW_2011_MONOMER_2072 or MetaCyc_GHKW_2011_MONOMER_2073 or MetaCyc_GHKW_2011_MONOMER_2074 or MetaCyc_GHKW_2011_MONOMER_2075 or MetaCyc_GHKW_2011_MONOMER_2076 or MetaCyc_GHKW_2011_MONOMER_2077 or MetaCyc_GHKW_2011_MONOMER_2078 or MetaCyc_GHKW_2011_MONOMER_2079 or MetaCyc_GHKW_2011_MONOMER_2080 or MetaCyc_GHKW_2011_MONOMER_2081 or MetaCyc_GHKW_2011_MONOMER_2082 or MetaCyc_GHKW_2011_MONOMER_2083 or MetaCyc_GHKW_2011_MONOMER_2084 or MetaCyc_GHKW_2011_MONOMER_2085 or MetaCyc_GHKW_2011_MONOMER_2086 or MetaCyc_GHKW_2011_MONOMER_2087 or MetaCyc_GHKW_2011_MONOMER_2088 or MetaCyc_GHKW_2011_MONOMER_2089 or MetaCyc_GHKW_2011_MONOMER_2090 or MetaCyc_GHKW_2011_MONOMER_2091 or MetaCyc_GHKW_2011_MONOMER_2092 or MetaCyc_GHKW_2011_MONOMER_2093 or MetaCyc_GHKW_2011_MONOMER_2094 or MetaCyc_GHKW_2011_MONOMER_2095 or MetaCyc_GHKW_2011_MONOMER_2096 or MetaCyc_GHKW_2011_MONOMER_2097 or MetaCyc_GHKW_2011_MONOMER_2098 or MetaCyc_GHKW_2011_MONOMER_2099 or MetaCyc_GHKW_2011_MONOMER_2100 or MetaCyc_GHKW_2011_MONOMER_2101 or MetaCyc_GHKW_2011_MONOMER_2102 or MetaCyc_GHKW_2011_MONOMER_2103 or MetaCyc_GHKW_2011_MONOMER_2104 or MetaCyc_GHKW_2011_MONOMER_2105 or MetaCyc_GHKW_2011_MONOMER_2106 or MetaCyc_GHKW_2011_MONOMER_2107 or MetaCyc_GHKW_2011_MONOMER_2108 or MetaCyc_GHKW_2011_MONOMER_2109 or MetaCyc_GHKW_2011_MONOMER_2110 or MetaCyc_GHKW_2011_MONOMER_2111 or MetaCyc_GHKW_2011_MONOMER_2112 or MetaCyc_GHKW_2011_MONOMER_2113 or MetaCyc_GHKW_2011_MONOMER_2114 or MetaCyc_GHKW_2011_MONOMER_2115 or MetaCyc_GHKW_2011_MONOMER_2116 or MetaCyc_GHKW_2011_MONOMER_2117 or MetaCyc_GHKW_2011_MONOMER_2118 or MetaCyc_GHKW_2011_MONOMER_2119 or MetaCyc_GHKW_2011_MONOMER_2120 or MetaCyc_GHKW_2011_MONOMER_2121 or MetaCyc_GHKW_2011_MONOMER_2122 or MetaCyc_GHKW_2011_MONOMER_2123 or MetaCyc_GHKW_2011_MONOMER_2124 or MetaCyc_GHKW_2011_MONOMER_2125 or MetaCyc_GHKW_2011_MONOMER_2126 or MetaCyc_GHKW_2011_MONOMER_2127 or MetaCyc_GHKW_2011_MONOMER_2128 or MetaCyc_GHKW_2011_MONOMER_2129 or MetaCyc_GHKW_2011_MONOMER_2130 or MetaCyc_GHKW_2011_MONOMER_2131 or MetaCyc_GHKW_2011_MONOMER_2132 or MetaCyc_GHKW_2011_MONOMER_2133 or MetaCyc_GHKW_2011_MONOMER_2134 or MetaCyc_GHKW_2011_MONOMER_2135 or MetaCyc_GHKW_2011_MONOMER_2136 or MetaCyc_GHKW_2011_MONOMER_2137 or MetaCyc_GHKW_2011_MONOMER_2138 or MetaCyc_GHKW_2011_MONOMER_2139 or MetaCyc_GHKW_2011_MONOMER_2140 or MetaCyc_GHKW_2011_MONOMER_2141 or MetaCyc_GHKW_2011_MONOMER_2142 or MetaCyc_GHKW_2011_MONOMER_2143 or MetaCyc_GHKW_2011_MONOMER_2144 or MetaCyc_GHKW_2011_MONOMER_2145 or MetaCyc_GHKW_2011_MONOMER_2146 or MetaCyc_GHKW_2011_MONOMER_2147 or MetaCyc_GHKW_2011_MONOMER_2148 or MetaCyc_GHKW_2011_MONOMER_2149 or MetaCyc_GHKW_2011_MONOMER_2150 or MetaCyc_GHKW_2011_MONOMER_2151 or MetaCyc_GHKW_2011_MONOMER_2152 or MetaCyc_GHKW_2011_MONOMER_2153 or MetaCyc_GHKW_2011_MONOMER_2154 or MetaCyc_GHKW_2011_MONOMER_2155 or MetaCyc_GHKW_2011_MONOMER_2156 or MetaCyc_GHKW_2011_MONOMER_2157 or MetaCyc_GHKW_2011_MONOMER_2158 or MetaCyc_GHKW_2011_MONOMER_2159 or MetaCyc_GHKW_2011_MONOMER_2160 or MetaCyc_GHKW_2011_MONOMER_2161 or MetaCyc_GHKW_2011_MONOMER_2162 or MetaCyc_GHKW_2011_MONOMER_2163 or MetaCyc_GHKW_2011_MONOMER_2164 or MetaCyc_GHKW_2011_MONOMER_2165 or MetaCyc_GHKW_2011_MONOMER_2166 or MetaCyc_GHKW_2011_MONOMER_2167 or MetaCyc_GHKW_2011_MONOMER_2168 or MetaCyc_GHKW_2011_MONOMER_2169 or MetaCyc_GHKW_2011_MONOMER_2170 or MetaCyc_GHKW_2011_MONOMER_2171 or MetaCyc_GHKW_2011_MONOMER_2172 or MetaCyc_GHKW_2011_MONOMER_2173 or MetaCyc_GHKW_2011_MONOMER_2174 or MetaCyc_GHKW_2011_MONOMER_2175 or MetaCyc_GHKW_2011_MONOMER_2176 or MetaCyc_GHKW_2011_MONOMER_2177 or MetaCyc_GHKW_2011_MONOMER_2178 or MetaCyc_GHKW_2011_MONOMER_2179 or MetaCyc_GHKW_2011_MONOMER_2180 or MetaCyc_GHKW_2011_MONOMER_2181 or MetaCyc_GHKW_2011_MONOMER_2182 or MetaCyc_GHKW_2011_MONOMER_2183 or MetaCyc_GHKW_2011_MONOMER_2184 or MetaCyc_GHKW_2011_MONOMER_2185 or MetaCyc_GHKW_2011_MONOMER_2186 or MetaCyc_GHKW_2011_MONOMER_2187 or MetaCyc_GHKW_2011_MONOMER_2188 or MetaCyc_GHKW_2011_MONOMER_2189 or MetaCyc_GHKW_2011_MONOMER_2190 or MetaCyc_GHKW_2011_MONOMER_2191 or MetaCyc_GHKW_2011_MONOMER_2192 or MetaCyc_GHKW_2011_MONOMER_2193 or MetaCyc_GHKW_2011_MONOMER_2194 or MetaCyc_GHKW_2011_MONOMER_2195 or MetaCyc_GHKW_2011_MONOMER_2196 or MetaCyc_GHKW_2011_MONOMER_2197 or MetaCyc_GHKW_2011_MONOMER_2198 or MetaCyc_GHKW_2011_MONOMER_2199 or MetaCyc_GHKW_2011_MONOMER_2200 or MetaCyc_GHKW_2011_MONOMER_2201 or MetaCyc_GHKW_2011_MONOMER_2202 or MetaCyc_GHKW_2011_MONOMER_2203 or MetaCyc_GHKW_2011_MONOMER_2204 or MetaCyc_GHKW_2011_MONOMER_2205 or MetaCyc_GHKW_2011_MONOMER_2206 or MetaCyc_GHKW_2011_MONOMER_2207 or MetaCyc_GHKW_2011_MONOMER_2208 or MetaCyc_GHKW_2011_MONOMER_2209 or MetaCyc_GHKW_2011_MONOMER_2210 or MetaCyc_GHKW_2011_MONOMER_2211 or MetaCyc_GHKW_2011_MONOMER_2212 or MetaCyc_GHKW_2011_MONOMER_2213 or MetaCyc_GHKW_2011_MONOMER_2214 or MetaCyc_GHKW_2011_MONOMER_2215 or MetaCyc_GHKW_2011_MONOMER_2216 or MetaCyc_GHKW_2011_MONOMER_2217 or MetaCyc_GHKW_2011_MONOMER_2218 or MetaCyc_GHKW_2011_MONOMER_2219 or MetaCyc_GHKW_2011_MONOMER_2220 or MetaCyc_GHKW_2011_MONOMER_2221 or MetaCyc_GHKW_2011_MONOMER_2222 or MetaCyc_GHKW_2011_MONOMER_2223 or MetaCyc_GHKW_2011_MONOMER_2224 or MetaCyc_GHKW_2011_MONOMER_2225 or MetaCyc_GHKW_2011_MONOMER_2226 or MetaCyc_GHKW_2011_MONOMER_2227 or MetaCyc_GHKW_2011_MONOMER_2228 or MetaCyc_GHKW_2011_MONOMER_2229 or MetaCyc_GHKW_2011_MONOMER_2230 or MetaCyc_GHKW_2011_MONOMER_2231 or MetaCyc_GHKW_2011_MONOMER_2232 or MetaCyc_GHKW_2011_MONOMER_2233 or MetaCyc_GHKW_2011_MONOMER_2234 or MetaCyc_GHKW_2011_MONOMER_2235 or MetaCyc_GHKW_2011_MONOMER_2236 or MetaCyc_GHKW_2011_MONOMER_2237 or MetaCyc_GHKW_2011_MONOMER_2238 or MetaCyc_GHKW_2011_MONOMER_2239 or MetaCyc_GHKW_2011_MONOMER_2240 or MetaCyc_GHKW_2011_MONOMER_2241 or MetaCyc_GHKW_2011_MONOMER_2242 or MetaCyc_GHKW_2011_MONOMER_2243 or MetaCyc_GHKW_2011_MONOMER_2244 or MetaCyc_GHKW_2011_MONOMER_2245 or MetaCyc_GHKW_2011_MONOMER_2246 or MetaCyc_GHKW_2011_MONOMER_2247 or MetaCyc_GHKW_2011_MONOMER_2248 or MetaCyc_GHKW_2011_MONOMER_2249 or MetaCyc_GHKW_2011_MONOMER_2250 or MetaCyc_GHKW_2011_MONOMER_2251 or MetaCyc_GHKW_2011_MONOMER_2252 or MetaCyc_GHKW_2011_MONOMER_2253 or MetaCyc_GHKW_2011_MONOMER_2254 or MetaCyc_GHKW_2011_MONOMER_2255 or MetaCyc_GHKW_2011_MONOMER_2256 or MetaCyc_GHKW_2011_MONOMER_2257 or MetaCyc_GHKW_2011_MONOMER_2258 or MetaCyc_GHKW_2011_MONOMER_2259 or MetaCyc_GHKW_2011_MONOMER_2260 or MetaCyc_GHKW_2011_MONOMER_2261 or MetaCyc_GHKW_2011_MONOMER_2262 or MetaCyc_GHKW_2011_MONOMER_2263 or MetaCyc_GHKW_2011_MONOMER_2264 or MetaCyc_GHKW_2011_MONOMER_2265 or MetaCyc_GHKW_2011_MONOMER_2266 or MetaCyc_GHKW_2011_MONOMER_2267 or MetaCyc_GHKW_2011_MONOMER_2268 or MetaCyc_GHKW_2011_MONOMER_2269 or MetaCyc_GHKW_2011_MONOMER_2270 or MetaCyc_GHKW_2011_MONOMER_2271 or MetaCyc_GHKW_2011_MONOMER_2272 or MetaCyc_GHKW_2011_MONOMER_2273 or MetaCyc_GHKW_2011_MONOMER_2274 or MetaCyc_GHKW_2011_MONOMER_2275 or MetaCyc_GHKW_2011_MONOMER_2276 or MetaCyc_GHKW_2011_MONOMER_2277 or MetaCyc_GHKW_2011_MONOMER_2278 or MetaCyc_GHKW_2011_MONOMER_2279 or MetaCyc_GHKW_2011_MONOMER_2280 or MetaCyc_GHKW_2011_MONOMER_2281 or MetaCyc_GHKW_2011_MONOMER_2282 or MetaCyc_GHKW_2011_MONOMER_2283 or MetaCyc_GHKW_2011_MONOMER_2284 or MetaCyc_GHKW_2011_MONOMER_2285 or MetaCyc_GHKW_2011_MONOMER_2286 or MetaCyc_GHKW_2011_MONOMER_2287 or MetaCyc_GHKW_2011_MONOMER_2288 or MetaCyc_GHKW_2011_MONOMER_2289 or MetaCyc_GHKW_2011_MONOMER_2290 or MetaCyc_GHKW_2011_MONOMER_2291 or MetaCyc_GHKW_2011_MONOMER_2292 or MetaCyc_GHKW_2011_MONOMER_2293 or MetaCyc_GHKW_2011_MONOMER_2294 or MetaCyc_GHKW_2011_MONOMER_2295 or MetaCyc_GHKW_2011_MONOMER_2296 or MetaCyc_GHKW_2011_MONOMER_2297 or MetaCyc_GHKW_2011_MONOMER_2298 or MetaCyc_GHKW_2011_MONOMER_2299 or MetaCyc_GHKW_2011_MONOMER_2300 or MetaCyc_GHKW_2011_MONOMER_2301 or MetaCyc_GHKW_2011_MONOMER_2302 or MetaCyc_GHKW_2011_MONOMER_2303 or MetaCyc_GHKW_2011_MONOMER_2304 or MetaCyc_GHKW_2011_MONOMER_2305 or MetaCyc_GHKW_2011_MONOMER_2306 or MetaCyc_GHKW_2011_MONOMER_2307 or MetaCyc_GHKW_2011_MONOMER_2308 or MetaCyc_GHKW_2011_MONOMER_2309 or MetaCyc_GHKW_2011_MONOMER_2310 or MetaCyc_GHKW_2011_MONOMER_2311 or MetaCyc_GHKW_2011_MONOMER_2312 or MetaCyc_GHKW_2011_MONOMER_2313 or MetaCyc_GHKW_2011_MONOMER_2314 or MetaCyc_GHKW_2011_MONOMER_2315 or MetaCyc_GHKW_2011_MONOMER_2316 or MetaCyc_GHKW_2011_MONOMER_2317 or MetaCyc_GHKW_2011_MONOMER_2318 or MetaCyc_GHKW_2011_MONOMER_2319 or MetaCyc_GHKW_2011_MONOMER_2320 or MetaCyc_GHKW_2011_MONOMER_2321 or MetaCyc_GHKW_2011_MONOMER_2322 or MetaCyc_GHKW_2011_MONOMER_2323 or MetaCyc_GHKW_2011_MONOMER_2324 or MetaCyc_GHKW_2011_MONOMER_2325 or MetaCyc_GHKW_2011_MONOMER_2326 or MetaCyc_GHKW_2011_MONOMER_2327 or MetaCyc_GHKW_2011_MONOMER_2328 or MetaCyc_GHKW_2011_MONOMER_2329 or MetaCyc_GHKW_2011_MONOMER_2330 or MetaCyc_GHKW_2011_MONOMER_2331 or MetaCyc_GHKW_2011_MONOMER_2332 or MetaCyc_GHKW_2011_MONOMER_2333 or MetaCyc_GHKW_2011_MONOMER_2334 or MetaCyc_GHKW_2011_MONOMER_2335 or MetaCyc_GHKW_2011_MONOMER_2336 or MetaCyc_GHKW_2011_MONOMER_2337 or MetaCyc_GHKW_2011_MONOMER_2338 or MetaCyc_GHKW_2011_MONOMER_2339 or MetaCyc_GHKW_2011_MONOMER_2340 or MetaCyc_GHKW_2011_MONOMER_2341 or MetaCyc_GHKW_2011_MONOMER_2342 or MetaCyc_GHKW_2011_MONOMER_2343 or MetaCyc_GHKW_2011_MONOMER_2344 or MetaCyc_GHKW_2011_MONOMER_2345 or MetaCyc_GHKW_2011_MONOMER_2346 or MetaCyc_GHKW_2011_MONOMER_2347 or MetaCyc_GHKW_2011_MONOMER_2348 or MetaCyc_GHKW_2011_MONOMER_2349 or MetaCyc_GHKW_2011_MONOMER_2350 or MetaCyc_GHKW_2011_MONOMER_2351 or MetaCyc_GHKW_2011_MONOMER_2352 or MetaCyc_GHKW_2011_MONOMER_2353 or MetaCyc_GHKW_2011_MONOMER_2354 or MetaCyc_GHKW_2011_MONOMER_2355 or MetaCyc_GHKW_2011_MONOMER_2356 or MetaCyc_GHKW_2011_MONOMER_2357 or MetaCyc_GHKW_2011_MONOMER_2358 or MetaCyc_GHKW_2011_MONOMER_2359 or MetaCyc_GHKW_2011_MONOMER_2360 or MetaCyc_GHKW_2011_MONOMER_2361 or MetaCyc_GHKW_2011_MONOMER_2362 or MetaCyc_GHKW_2011_MONOMER_2363 or MetaCyc_GHKW_2011_MONOMER_2364 or MetaCyc_GHKW_2011_MONOMER_2365 or MetaCyc_GHKW_2011_MONOMER_2366 or MetaCyc_GHKW_2011_MONOMER_2367 or MetaCyc_GHKW_2011_MONOMER_2368 or MetaCyc_GHKW_2011_MONOMER_2369 or MetaCyc_GHKW_2011_MONOMER_2370 or MetaCyc_GHKW_2011_MONOMER_2371 or MetaCyc_GHKW_2011_MONOMER_2372 or MetaCyc_GHKW_2011_MONOMER_2373 or MetaCyc_GHKW_2011_MONOMER_2374 or MetaCyc_GHKW_2011_MONOMER_2375 or MetaCyc_GHKW_2011_MONOMER_2376 or MetaCyc_GHKW_2011_MONOMER_2377 or MetaCyc_GHKW_2011_MONOMER_2378 or MetaCyc_GHKW_2011_MONOMER_2379 or MetaCyc_GHKW_2011_MONOMER_2380 or MetaCyc_GHKW_2011_MONOMER_2381 or MetaCyc_GHKW_2011_MONOMER_2382 or MetaCyc_GHKW_2011_MONOMER_2383 or MetaCyc_GHKW_2011_MONOMER_2384 or MetaCyc_GHKW_2011_MONOMER_2385 or MetaCyc_GHKW_2011_MONOMER_2386 or MetaCyc_GHKW_2011_MONOMER_2387 or MetaCyc_GHKW_2011_MONOMER_2388 or MetaCyc_GHKW_2011_MONOMER_2389 or MetaCyc_GHKW_2011_MONOMER_2390 or MetaCyc_GHKW_2011_MONOMER_2391 or MetaCyc_GHKW_2011_MONOMER_2392 or MetaCyc_GHKW_2011_MONOMER_2393 or MetaCyc_GHKW_2011_MONOMER_2394 or MetaCyc_GHKW_2011_MONOMER_2395 or MetaCyc_GHKW_2011_MONOMER_2396 or MetaCyc_GHKW_2011_MONOMER_2397 or MetaCyc_GHKW_2011_MONOMER_2398 or MetaCyc_GHKW_2011_MONOMER_2399 or MetaCyc_GHKW_2011_MONOMER_2400 or MetaCyc_GHKW_2011_MONOMER_2401 or MetaCyc_GHKW_2011_MONOMER_2402 or MetaCyc_GHKW_2011_MONOMER_2403 or MetaCyc_GHKW_2011_MONOMER_2404 or MetaCyc_GHKW_2011_MONOMER_2405 or MetaCyc_GHKW_2011_MONOMER_2406 or MetaCyc_GHKW_2011_MONOMER_2407 or MetaCyc_GHKW_2011_MONOMER_2408 or MetaCyc_GHKW_2011_MONOMER_2409 or MetaCyc_GHKW_2011_MONOMER_2410 or MetaCyc_GHKW_2011_MONOMER_2411 or MetaCyc_GHKW_2011_MONOMER_2412 or MetaCyc_GHKW_2011_MONOMER_2413 or MetaCyc_GHKW_2011_MONOMER_2414 or MetaCyc_GHKW_2011_MONOMER_2415 or MetaCyc_GHKW_2011_MONOMER_2416 or MetaCyc_GHKW_2011_MONOMER_2417 or MetaCyc_GHKW_2011_MONOMER_2418 or MetaCyc_GHKW_2011_MONOMER_2419 or MetaCyc_GHKW_2011_MONOMER_2420 or MetaCyc_GHKW_2011_MONOMER_2421 or MetaCyc_GHKW_2011_MONOMER_2422 or MetaCyc_GHKW_2011_MONOMER_2423 or MetaCyc_GHKW_2011_MONOMER_2424 or MetaCyc_GHKW_2011_MONOMER_2425 or MetaCyc_GHKW_2011_MONOMER_2426 or MetaCyc_GHKW_2011_MONOMER_2427 or MetaCyc_GHKW_2011_MONOMER_2428 or MetaCyc_GHKW_2011_MONOMER_2429 or MetaCyc_GHKW_2011_MONOMER_2430 or MetaCyc_GHKW_2011_MONOMER_2431 or MetaCyc_GHKW_2011_MONOMER_2432 or MetaCyc_GHKW_2011_MONOMER_2433 or MetaCyc_GHKW_2011_MONOMER_2434 or MetaCyc_GHKW_2011_MONOMER_2435 or MetaCyc_GHKW_2011_MONOMER_2436 or MetaCyc_GHKW_2011_MONOMER_2437 or MetaCyc_GHKW_2011_MONOMER_2438 or MetaCyc_GHKW_2011_MONOMER_2439 or MetaCyc_GHKW_2011_MONOMER_2440 or MetaCyc_GHKW_2011_MONOMER_2441 or MetaCyc_GHKW_2011_MONOMER_2442 or MetaCyc_GHKW_2011_MONOMER_2443 or MetaCyc_GHKW_2011_MONOMER_2444 or MetaCyc_GHKW_2011_MONOMER_2445 or MetaCyc_GHKW_2011_MONOMER_2446 or MetaCyc_GHKW_2011_MONOMER_2447 or MetaCyc_GHKW_2011_MONOMER_2448 or MetaCyc_GHKW_2011_MONOMER_2449 or MetaCyc_GHKW_2011_MONOMER_2450 or MetaCyc_GHKW_2011_MONOMER_2451 or MetaCyc_GHKW_2011_MONOMER_2452 or MetaCyc_GHKW_2011_MONOMER_2453 or MetaCyc_GHKW_2011_MONOMER_2454 or MetaCyc_GHKW_2011_MONOMER_2455 or MetaCyc_GHKW_2011_MONOMER_2456 or MetaCyc_GHKW_2011_MONOMER_2457 or MetaCyc_GHKW_2011_MONOMER_2458 or MetaCyc_GHKW_2011_MONOMER_2459 or MetaCyc_GHKW_2011_MONOMER_2460 or MetaCyc_GHKW_2011_MONOMER_2461 or MetaCyc_GHKW_2011_MONOMER_2462 or MetaCyc_GHKW_2011_MONOMER_2463 or MetaCyc_GHKW_2011_MONOMER_2464 or MetaCyc_GHKW_2011_MONOMER_2465 or MetaCyc_GHKW_2011_MONOMER_2466 or MetaCyc_GHKW_2011_MONOMER_2467 or MetaCyc_GHKW_2011_MONOMER_2468 or MetaCyc_GHKW_2011_MONOMER_2469 or MetaCyc_GHKW_2011_MONOMER_2470